One subsystem of SRR9274568.asm1 (Gibbons-Lab/2021_microbiome_course_data), a genome-scale metabolic model of an organism or community that the file does not name: 18 reactions and 16 genes.
The model file names no subsystems; reactions are grouped by the subsystem or pathway that their identifiers have in BiGG, VMH, KEGG or MetaCyc, so a group may be only a fragment of its pathway.

- (R)-2,3-Dihydroxy-3-methylbutanoate => 3-Methyl-2-oxobutanoate + H2O in the cytosol. Dihydroxy-acid dehydratase (2,3-dihydroxy-3-methylbutanoate) (EC 4.2.1.9), encoded by k141_25_559.
- 3-Methyl-2-oxobutanoate + Acetyl-CoA + H2O => 3-Carboxy-3-hydroxy-4-methylpentanoate + CoA + H+ in the cytosol. 2-isopropylmalate synthase (EC 2.3.3.13), encoded by k141_25_164.
- 2-Isopropylmaleate + H2O <=> 3-Carboxy-3-hydroxy-4-methylpentanoate in the cytosol. 2-isopropylmalate hydratase (EC 4.2.1.33), encoded by k141_25_195 or k141_25_196 or (k141_25_195 and k141_25_196).
- 2-Oxoglutarate + L-Valine <=> 3-Methyl-2-oxobutanoate + L-Glutamate in the cytosol. Valine transaminase (EC 2.6.1.42, 2.6.1.6), encoded by k141_12_136 or k141_25_270.
- 3-Methyl-2-oxobutanoate + L-Alanine <=> Pyruvate + L-Valine in the cytosol. Valine-pyruvate aminotransferase (EC 2.6.1.66), encoded by k141_16_11.
- 2-Oxobutanoate + H+ + Pyruvate => (S)-2-Aceto-2-hydroxybutanoate + CO2 in the cytosol. 2-aceto-2-hydroxybutanoate synthase (EC 2.2.1.6), encoded by k141_25_236 or k141_25_237 or (k141_25_236 and k141_25_237).
- (S)-2-Aceto-2-hydroxybutanoate + H+ + NADPH <=> (R)-2,3-Dihydroxy-3-methylpentanoate + NADP+ in the cytosol. Ketol-acid reductoisomerase (2-Acetolactate) (EC 1.1.1.86), encoded by k141_25_81 or k141_25_82.
- (R)-2,3-Dihydroxy-3-methylpentanoate => (S)-3-Methyl-2-oxopentanoate + H2O in the cytosol. Dihydroxy-acid dehydratase (2,3-dihydroxy-3-methylpentanoate) (EC 4.2.1.9), encoded by k141_25_559.
- 2-Oxoglutarate + L-Isoleucine <=> (S)-3-Methyl-2-oxopentanoate + L-Glutamate in the cytosol. Isoleucine transaminase (EC 2.6.1.42), encoded by k141_12_136.
- 2-Oxoglutarate + L-Leucine <=> 4-Methyl-2-oxopentanoate + L-Glutamate in the cytosol. Leucine transaminase (EC 2.6.1.42, 2.6.1.6, 2.6.1.67), encoded by k141_12_136.
- H+ + 2 Pyruvate => (S)-2-Acetolactate + CO2 in the cytosol. Acetolactate synthase (EC 2.2.1.6), encoded by k141_25_236 or k141_25_237 or (k141_25_236 and k141_25_237).
- (R)-2,3-Dihydroxy-3-methylbutanoate + NADP+ <=> (S)-2-Acetolactate + H+ + NADPH in the cytosol. Ketol-acid reductoisomerase (2,3-dihydroxy-3-methylbutanoate) (EC 1.1.1.383, 1.1.1.86), encoded by k141_25_81 or k141_25_82.
- 2 methylbutyraldehyde + NADH <=> H+ + Isobutanol + NAD+ in the cytosol. IBHH, encoded by k141_25_335 or k141_25_418.
- 3-Carboxy-2-hydroxy-4-methylpentanoate + NAD+ => 3-Carboxy-4-methyl-2-oxopentanoate + H+ + NADH in the cytosol. 3-isopropylmalate dehydrogenase (EC 1.1.1.85), encoded by k141_31_45.
- 3-Carboxy-4-methyl-2-oxopentanoate + H+ => 4-Methyl-2-oxopentanoate + CO2 in the cytosol. 2-Oxo-4-methyl-3-carboxypentanoate decarboxylation (EC 1.1.1.85), encoded by k141_31_45 (can also be spontaneous).
- 3-Carboxy-2-hydroxy-4-methylpentanoate <=> 2-Isopropylmaleate + H2O in the cytosol. 3-isopropylmalate dehydratase (EC 4.2.1.33), encoded by k141_25_195 or k141_25_196 or (k141_25_195 and k141_25_196).
- L-Threonine => 2-Oxobutanoate + Ammonium in the cytosol. L-threonine deaminase (EC 4.3.1.19), encoded by k141_12_38 or k141_25_236 or k141_25_237 or k141_28_2.
- 2-Oxobutanoate + Hydroxy ethyl Thiamin diphosphate => (S)-2-Aceto-2-hydroxybutanoate + Thiamine diphosphate in the cytosol. Isoleucine biosynthesi step i, encoded by k141_25_237 or (k141_25_236 and k141_25_237).

Subsystem: Valine, leucine, and isoleucine metabolism